One subsystem of EMBL GEMs Bacillus smithii DSM 4216, a genome-scale metabolic model of Bacillus smithii DSM 4216: 3 reactions and 3 genes.
The model file names no subsystems; reactions are grouped by the subsystem or pathway that their identifiers have in BiGG, VMH, KEGG or MetaCyc, so a group may be only a fragment of its pathway.

reaction | equation | compartment | EC | gene rule | PMID
5 carboxymethyl 2 hydroxymuconate delta isomerase | 5-Carboxymethyl-2-hydroxymuconate → 5-Carboxy-2-oxohept-3-enedioate | cytosol | 5.3.3.10 | - | -
2-hydroxyhepta-2,4-diene-1,7-dioate isomerase | 2-Hydroxyhepta-2-4-dienedioate ⇌ 2-Oxohept-3-ene-1,7-dioate | cytosol | - | BSM4216_RS04305 [WP_048622857_1] | -
2-oxo-hept-3-ene-1,7-dioate hydratase | H2O + 2-Oxohept-3-ene-1,7-dioate → 2,4-Dihydroxyhept-2-enedioate | cytosol | 4.2.1.- | BSM4216_RS03880 [WP_048622801_1] or BSM4216_RS02115 [WP_082142226_1] | -

Subsystem: Tyrosine metabolism